NAD metabolism in Alistipes sp cv1 ERR1022444
Subsystem of AGORA2 Alistipes sp cv1 ERR1022444, a genome-scale metabolic model of Alistipes sp cv1 ERR1022444, version 2.01. It holds 17 reactions and 23 genes.

1. L-aspartate oxidase (ASPO1), EC 1.4.3.16
   L-aspartate + Water + O2 -> Hydrogen peroxide + Ammonium + Oxaloacetate  (cytosol)
   Genes: Alistipes_sp_cv1_ERR1022444.RAST.CDS.4588
   MetaNetX MNXR81763

2. L-aspartate oxidase (ASPO5), EC 1.4.3.16
   L-aspartate + Fumarate -> proton + Iminoaspartate + Succinate  (cytosol)

3. quinolinate synthase (QULNS), EC 4.1.99.-
   Dihydroxyacetone phosphate + Iminoaspartate -> 2 Water + hydrogenphosphate + quinolinate(2-)  (cytosol)
   Genes: Alistipes_sp_cv1_ERR1022444.RAST.CDS.4163
   MetaNetX MNXR84092

4. Nicotinate-Nucleotide Diphosphorylase (Carboxylating) (NNDPR), EC 2.4.2.19
   2 proton + 5-Phospho-alpha-D-ribose 1-diphosphate + quinolinate(2-) -> Carbon dioxide + Nicotinate D-ribonucleotide + Diphosphate  (cytosol)
   Genes: Alistipes_sp_cv1_ERR1022444.RAST.CDS.2242
   Rhea 12736; KEGG R03348; MetaNetX MNXR101980

5. Nicotinate-Nucleotide Adenylyltransferase (NNATr), EC 2.7.7.1, 2.7.7.18
   ATP + proton + Nicotinate D-ribonucleotide -> Deamino-NAD+ + Diphosphate  (cytosol)
   Genes: Alistipes_sp_cv1_ERR1022444.RAST.CDS.1219 or Alistipes_sp_cv1_ERR1022444.RAST.CDS.3194
   Rhea 22863; KEGG R03005; MetaNetX MNXR101978

6. NAD synthase (nh3) (NADS1), EC 6.3.1.5, 6.3.5.1
   ATP + Deamino-NAD+ + Ammonium -> AMP + proton + Nicotinamide adenine dinucleotide + Diphosphate  (cytosol)
   Genes: Alistipes_sp_cv1_ERR1022444.RAST.CDS.5845 or Alistipes_sp_cv1_ERR1022444.RAST.CDS.3557 or Alistipes_sp_cv1_ERR1022444.RAST.CDS.865
   Rhea 21191; KEGG R00189; MetaNetX MNXR101897

7. Nicotinate-nucleotide dimethylbenzimidazole phosphoribosyltransferase (NNDMBRT), EC 2.4.2.21
   5,6-Dimethylbenzimidazole + Nicotinate D-ribonucleotide -> N1-(5-Phospho-alpha-D-ribosyl)-5,6-dimethylbenzimidazole + proton + Nicotinate  (cytosol)
   Genes: Alistipes_sp_cv1_ERR1022444.RAST.CDS.5602 or Alistipes_sp_cv1_ERR1022444.RAST.CDS.2832
   MetaNetX MNXR3837

8. nicotinic acid mononucleotide pyrophosphorylase (NAMNPP), EC 6.3.4.21
   ATP + Water + Nicotinate + 5-Phospho-alpha-D-ribose 1-diphosphate -> ADP + Nicotinate D-ribonucleotide + hydrogenphosphate + Diphosphate  (cytosol)
   Genes: Alistipes_sp_cv1_ERR1022444.RAST.CDS.4064

9. Nicotinate D-Ribonucleotide Phosphohydrolase (NT5C), EC 3.1.3.-, 3.1.3.5
   Water + Nicotinate D-ribonucleotide -> Nicotinate D-ribonucleoside + hydrogenphosphate  (cytosol)
   Genes: Alistipes_sp_cv1_ERR1022444.RAST.CDS.5414 or (Alistipes_sp_cv1_ERR1022444.RAST.CDS.6185 or Alistipes_sp_cv1_ERR1022444.RAST.CDS.3082) or Alistipes_sp_cv1_ERR1022444.RAST.CDS.5216
   Rhea 30938; KEGG R03346; MetaNetX MNXR102027

10. nucleotide phosphatase (NP1_r), EC 2.4.2.1
   proton + Nicotinate + alpha-D-Ribose 1-phosphate <-> Nicotinate D-ribonucleoside + hydrogenphosphate  (cytosol)
   Genes: Alistipes_sp_cv1_ERR1022444.RAST.CDS.4157 or Alistipes_sp_cv1_ERR1022444.RAST.CDS.1576 or Alistipes_sp_cv1_ERR1022444.RAST.CDS.5129 or Alistipes_sp_cv1_ERR1022444.RAST.CDS.862
   MetaNetX MNXR3856

11. Nicotinamide-D-Ribonucleotide Amidohydrolase (r0527), EC 3.5.1.42
   Water + NMN <-> Ammonium + Nicotinate D-ribonucleotide  (cytosol)
   Genes: Alistipes_sp_cv1_ERR1022444.RAST.CDS.3175 or Alistipes_sp_cv1_ERR1022444.RAST.CDS.2194
   MetaNetX MNXR83456

12. NAPRTase (NAPRT), EC 2.4.2.11
   proton + Nicotinate + 5-Phospho-alpha-D-ribose 1-diphosphate -> Nicotinate D-ribonucleotide + Diphosphate  (cytosol)
   Genes: Alistipes_sp_cv1_ERR1022444.RAST.CDS.4064
   MetaNetX MNXR101910

13. L-aspartate oxidase (ASPO6), EC 1.4.3.16
   L-aspartate + O2 -> Hydrogen peroxide + proton + Iminoaspartate  (cytosol)
   Genes: Alistipes_sp_cv1_ERR1022444.RAST.CDS.4588
   MetaNetX MNXR81767

14. NAD Kinase (NADK), EC 2.7.1.23
   ATP + Nicotinamide adenine dinucleotide -> ADP + proton + Nicotinamide adenine dinucleotide phosphate  (cytosol)
   Genes: Alistipes_sp_cv1_ERR1022444.RAST.CDS.6137 or Alistipes_sp_cv1_ERR1022444.RAST.CDS.5885
   Rhea 18632; KEGG R00104; MetaNetX MNXR101882

15. NAD kinase (dTTP) (NADK2), EC 2.7.1.23
   dTTP + Nicotinamide adenine dinucleotide -> dTDP + proton + Nicotinamide adenine dinucleotide phosphate  (cytosol)
   Genes: Alistipes_sp_cv1_ERR1022444.RAST.CDS.5885 or Alistipes_sp_cv1_ERR1022444.RAST.CDS.6137
   MetaNetX MNXR94325

16. nicotinamide-nucleotide adenylyltransferase (NMNAT), EC 2.7.7.1, 2.7.7.18
   ATP + proton + NMN -> Nicotinamide adenine dinucleotide + Diphosphate  (cytosol)
   Genes: Alistipes_sp_cv1_ERR1022444.RAST.CDS.3194 or Alistipes_sp_cv1_ERR1022444.RAST.CDS.1219
   Rhea 21363; KEGG R00137; MetaNetX MNXR95841

17. Purine-Nucleoside Phosphorylase (PNP), EC 2.4.2.-, 2.4.2.1
   hydrogenphosphate + N-Ribosylnicotinamide <-> proton + Nicotinamide + alpha-D-Ribose 1-phosphate  (cytosol)
   Genes: Alistipes_sp_cv1_ERR1022444.RAST.CDS.1576 or (Alistipes_sp_cv1_ERR1022444.RAST.CDS.862 or Alistipes_sp_cv1_ERR1022444.RAST.CDS.5129 or Alistipes_sp_cv1_ERR1022444.RAST.CDS.1576 or Alistipes_sp_cv1_ERR1022444.RAST.CDS.4157)
   KEGG R02294; MetaNetX MNXR103048

Genes: Alistipes_sp_cv1_ERR1022444.RAST.CDS.4588, Alistipes_sp_cv1_ERR1022444.RAST.CDS.6137, Alistipes_sp_cv1_ERR1022444.RAST.CDS.5885, Alistipes_sp_cv1_ERR1022444.RAST.CDS.5845, Alistipes_sp_cv1_ERR1022444.RAST.CDS.3557, Alistipes_sp_cv1_ERR1022444.RAST.CDS.865, Alistipes_sp_cv1_ERR1022444.RAST.CDS.4064, Alistipes_sp_cv1_ERR1022444.RAST.CDS.3194, Alistipes_sp_cv1_ERR1022444.RAST.CDS.1219, Alistipes_sp_cv1_ERR1022444.RAST.CDS.5602, Alistipes_sp_cv1_ERR1022444.RAST.CDS.2832, Alistipes_sp_cv1_ERR1022444.RAST.CDS.2242, Alistipes_sp_cv1_ERR1022444.RAST.CDS.4157, Alistipes_sp_cv1_ERR1022444.RAST.CDS.1576, Alistipes_sp_cv1_ERR1022444.RAST.CDS.5129, Alistipes_sp_cv1_ERR1022444.RAST.CDS.862, Alistipes_sp_cv1_ERR1022444.RAST.CDS.5414, Alistipes_sp_cv1_ERR1022444.RAST.CDS.6185, Alistipes_sp_cv1_ERR1022444.RAST.CDS.3082, Alistipes_sp_cv1_ERR1022444.RAST.CDS.5216, Alistipes_sp_cv1_ERR1022444.RAST.CDS.4163, Alistipes_sp_cv1_ERR1022444.RAST.CDS.3175, Alistipes_sp_cv1_ERR1022444.RAST.CDS.2194